Nicotinate and nicotinamide metabolism in Porphyromonas somerae
Subsystem of 322095.118 (emmamglass/ProbioticsAndWomensHealth), a genome-scale metabolic model of Porphyromonas somerae. It holds 16 reactions and 16 genes.
The model file names no subsystems; reactions are grouped by the subsystem or pathway that their identifiers have in BiGG, VMH, KEGG or MetaCyc, so a group may be only a fragment of its pathway.
Gene identifiers with a prefix, such as pcag:NCTC12856_00902, appear to be sequence matches in KEGG and can belong to other species.

1. Nad(P)(+) Transhydrogenase (B-Specific) (rxn32580_c), EC 1.6.1.1, 1.6.1.2, 1.6.1.3
   NAD + NADPH <-> NADH + NADP  (cytosol)
   Genes: pcag:NCTC12856_00902 or pcag:NCTC12856_00901 or pcag:NCTC12856_00903

2. NAD diphosphatase (rxn38181_c), EC 3.6.1.22, 3.6.1.9
   H2O + NAD -> AMP + 2 H+ + Nicotinamide ribonucleotide  (cytosol)
   Genes: pcag:NCTC12856_02066

3. Nicotinamide-D-ribonucleotide amidohydrolase (rxn01669_c), EC 3.5.1.42
   Nicotinamide ribonucleotide + H2O <-> Nicotinate ribonucleotide + NH3  (cytosol)
   Genes: pcag:NCTC12856_00136

4. Deamino-NAD+ nucleotidohydrolase (rxn02154_c), EC 3.6.1.22, 3.6.1.9
   Deamido-NAD + H2O <-> AMP + 2 H+ + Nicotinate ribonucleotide  (cytosol)
   Genes: pcag:NCTC12856_02066

5. Nicotinate Phosphoribosyltransferase (rxn31946_c), EC 2.4.2.11
   PPi + Nicotinate ribonucleotide <-> PRPP + Niacin  (cytosol)
   Genes: psac:PSM36_2127

6. Nicotinamidase (rxn38280_c), EC 3.5.1.19, 3.5.1.4
   Nicotinamide + H2O <-> NH3 + Niacin  (cytosol)
   Genes: pcag:NCTC12856_01215

7. Nicotinate D-ribonucleoside:orthophosphate ribosyltransferase (rxn01647_c), EC 2.4.2.1
   Nicotinate D-ribonucleoside + Phosphate <-> H+ + Niacin + Ribose 1-phosphate  (cytosol)
   Genes: pcag:NCTC12856_00362

8. N-Ribosylnicotinamide:orthophosphate ribosyltransferase (rxn01646_c), EC 2.4.2.1
   Phosphate + N-Ribosylnicotinamide <-> H+ + Nicotinamide + Ribose 1-phosphate  (cytosol)
   Genes: pcag:NCTC12856_00362

9. Nicotinate D-ribonucleotide phosphohydrolase (rxn02400_c), EC 3.1.3.5
   H2O + Nicotinate ribonucleotide -> Nicotinate D-ribonucleoside + Phosphate  (cytosol)
   Genes: bzg:C4H11_06490 or pcag:NCTC12856_00263

10. Atp:Nicotinamide-Nucleotide Adenylyltransferase, Nucleus (rxn35310_c), EC 2.7.7.1, 2.7.7.18
   ATP + Nicotinate ribonucleotide -> PPi + Deamido-NAD  (cytosol)
   Genes: gdj:Gdia_1083

11. Nad(+) Synthase (Glutamine-Hydrolysing) (rxn33083_c), EC 6.3.5.1
   H2O + ATP + L-Glutamine + Deamido-NAD -> NAD + PPi + AMP + L-Glutamate + 2 H+  (cytosol)
   Genes: pcag:NCTC12856_00742

12. Nicotinamide ribonucleotide phosphohydrolase (rxn30860_c), EC 3.1.3.5
   H2O + Nicotinamide ribonucleotide <-> N-Ribosylnicotinamide + Phosphate  (cytosol)
   Genes: bzg:C4H11_06490 or pcag:NCTC12856_00263

13. Atp:Nicotinamide-Nucleotide Adenylyltransferase, Nucleus (rxn35311_c), EC 2.7.7.1, 2.7.7.18
   ATP + Nicotinamide ribonucleotide <-> NAD + PPi  (cytosol)
   Genes: gdj:Gdia_1083

14. Rxnbwi-19.X (rxn38696_c), EC 2.7.1.23
   ATP + NAD <-> NADP + ADP + H+  (cytosol)
   Genes: pcag:NCTC12856_00453

15. L-Aspartate Oxidase (rxn20003_c), EC 1.4.3.16
   O2 + L-Aspartate -> H2O2 + Iminoaspartate  (cytosol)
   Genes: pcre:NCTC12858_01865

16. Quinolinate Synthase (rxn20661_c), EC 2.5.1.72
   Glycerone-phosphate + Iminoaspartate -> Quinolinate + 2 H2O + Phosphate + H+  (cytosol)
   Genes: pah:Poras_0266 or saga:M5M_19155